Bifidobacterium longum infantis ATCC 15697 (SysBioengLab/iLR578): Urea cycle
Organism: Bifidobacterium longum subsp. infantis
4 reactions and 3 genes.

- Acetyl-CoA + L-glutamate(1-) → N-acetyl-L-glutamate(2-) + CoA + H+ in the cytosol. N-acetylglutamate synthase (EC 2.3.1.1), encoded by Blon_1880.
- 2-acetamido-5-oxopentanoate + NADP+ + phosphate ⇌ N-acetyl-L-gamma-glutamyl phosphate(3-) + H+ + NADPH in the cytosol. N-acetyl-g-glutamyl-phosphate reductase (EC 1.2.1.38), encoded by Blon_1881.
- L-Glutamate 5-semialdehyde → 1-Pyrroline-5-carboxylate + H2O + H+ in the cytosol. L-Glutamate 5-Semialdehyde Dehydratase (Spontaneous), no gene assigned.
- Carbamoyl phosphate + Ornithine ⇌ L-citrulline + H+ + phosphate in the cytosol. ornithine carbamoyltransferase (EC 2.1.3.3), encoded by Blon_1877.